Cardiolipin Biosynthesis CL(8:0/11:0/i-16:0/a-21:0) (SMP0667847)

Organism: Rattus norvegicus
Category: Metabolite Pathway / Metabolic
Propagated by homology from SMP0226900

Description
Cardiolipin (CL) is an important component of the inner mitochondrial membrane where it constitutes about 20% of the total lipid composition. It is essential for the optimal function of numerous enzymes that are involved in mitochondrial energy metabolism (Wikipedia). Cardiolipin biosynthesis occurs mainly in the mitochondria, but there also exists an alternative synthesis route for CDP-diacylglycerol that takes place in the endoplasmic reticulum. This second route may supplement this pathway. All membrane-localized enzymes are coloured dark green in the image. First, dihydroxyacetone phosphate (or glycerone phosphate) from glycolysis is used by the cytosolic enzyme glycerol-3-phosphate dehydrogenase [NAD(+)] to synthesize sn-glycerol 3-phosphate. Second, the mitochondrial outer membrane enzyme glycerol-3-phosphate acyltransferase esterifies an acyl-group to the sn-1 position of sn-glycerol 3-phosphate to form 1-acyl-sn-glycerol 3-phosphate (lysophosphatidic acid or LPA). Third, the enzyme 1-acyl-sn-glycerol-3-phosphate acyltransferase converts LPA into phosphatidic acid (PA or 1,2-diacyl-sn-glycerol 3-phosphate) by esterifying an acyl-group to the sn-2 position of the glycerol backbone. PA is then transferred to the inner mitochondrial membrane to continue cardiolipin synthesis. Fourth, magnesium-dependent phosphatidate cytidylyltransferase catalyzes the conversion of PA into CDP-diacylglycerol. Fifth, CDP-diacylglycerol--glycerol-3-phosphate 3-phosphatidyltransferase synthesizes phosphatidylglycerophosphate (PGP). Sixth, phosphatidylglycerophosphatase and protein-tyrosine phosphatase dephosphorylates PGP to form phosphatidylglycerol (PG). Last, cardiolipin synthase catalyzes the synthesis of cardiolipin by transferring a phosphatidyl group from a second CDP-diacylglycerol to PG. It requires a divalent metal cation cofactor.

References
PMID 15057822, PMID 22673903, PMID 15489334, PMID 15632090